AGORA2 Escherichia coli KTE88: Phenylalanine metabolism
Organism: Escherichia coli KTE88
20 reactions and 29 genes.

reaction | equation | compartment | EC | gene rule | PMID
DDPA: 3-deoxy-D-arabino-heptulosonate 7-phosphate synthetase | D-Erythrose 4-phosphate + H2O + Phosphoenolpyruvate → 2-Dehydro-3-deoxy-D-arabino-heptonate 7-phosphate + phosphate | cytosol | 4.1.2.15 | (WGS_RS15740 or WGS_RS11320 or WGS_RS22385 or WGS_RS20090) and unknown genes | -
DHQS: 3-dehydroquinate synthase | 2-Dehydro-3-deoxy-D-arabino-heptonate 7-phosphate → 3-Dehydroquinate + phosphate | cytosol | 4.2.3.4 | WGS_RS07090 or WP_000439850.1 | -
DHQTi: 3-dehydroquinate dehydratase, irreversible | 3-Dehydroquinate → 3-Dehydroshikimate + H2O | cytosol | 4.2.1.10 | WGS_RS15800 | -
SHK3Dr: shikimate dehydrogenase | 3-Dehydroshikimate + H+ + NADPH ⇌ NADP+ + Shikimate | cytosol | 1.1.1.25 | WGS_RS07605 or WGS_RS15805 or WP_000038463.1 or WP_000451230.1 or WP_000383457.1 | -
SHK3OR: shikimate:NAD+ 3-oxidoreductase | NAD+ + Shikimate ⇌ 3-Dehydroshikimate + H+ + NADH | cytosol | - | WP_000383457.1 | -
SHKK: shikimate kinase | ATP + Shikimate → ADP + H+ + Shikimate 5-phosphate | cytosol | 2.7.1.71 | 1169366.3.3343_1.peg | -
PSCVT: 3-phosphoshikimate 1-carboxyvinyltransferase | Phosphoenolpyruvate + Shikimate 5-phosphate ⇌ 5-O-(1-Carboxyvinyl)-3-phosphoshikimate + phosphate | cytosol | 2.5.1.19 | 1169366.3.767_6.peg | -
CHORS: chorismate synthase | 5-O-(1-Carboxyvinyl)-3-phosphoshikimate → chorismate + phosphate | cytosol | 4.2.3.5 | 1169366.3.2233.peg | -
CHORM: chorismate mutase | chorismate → Prephenate | cytosol | 5.4.99.5 | 1169366.3.2465_10_13.peg or 1169366.3.2466_10_23.peg or 1169366.3.339_10.peg | -
LAGAT: L-arogenate aminotransferase | L-Arogenate + 2-Oxoglutarate ⇌ L-glutamate + Prephenate | cytosol | - | WGS_RS08685 or WP_001297164.1 | -
PHETA1: Phenylalanine Transaminase | 2-Oxoglutarate + L-phenylalanine ⇌ L-glutamate + keto-phenylpyruvate | cytosol | 2.6.1.1, 2.6.1.42, 2.6.1.5, 2.6.1.57, 2.6.1.58, 2.6.1.9 | 1169366.3.138_21.peg or 1169366.3.1922_20.peg or 1169366.3.4054_16.peg or 1169366.3.4437_21.peg or 1169366.3.787_16_21.peg or 1169366.3.787_16_21.peg or 1169366.3.882_21.peg | -
PPOR: Phenylpyruvate:Oxygen Oxidoreductase (Hydroxylating, Decarboxylating) | O2 + keto-phenylpyruvate → 2-Hydroxyphenylacetate + CO2 | cytosol | 1.13.11.27 | WGS_RS02790 or WGS_RS02790 | -
LARGNAT: L-arogenate:2-oxoglutarate aminotransferase | L-Arogenate + Oxaloacetate ⇌ L-aspartate + Prephenate | cytosol | 2.6.1.57 | 1169366.3.138_21.peg or 1169366.3.1922_20.peg or 1169366.3.4054_16.peg or 1169366.3.4437_21.peg or 1169366.3.787_16_21.peg or 1169366.3.787_16_21.peg or 1169366.3.882_21.peg | -
PPNDH: prephenate dehydratase | H+ + Prephenate → CO2 + H2O + keto-phenylpyruvate | cytosol | 4.2.1.51 | 1169366.3.2465_10_13.peg | -
QUI3OR: L-quinate:NADP+ 3-oxidoreductase | NADP+ + Quinate ⇌ 3-Dehydroquinate + H+ + NADPH | cytosol | - | WP_000383457.1 | -
QUI5OR: Quinate:NAD+ 5-oxidoreductase | NAD+ + Quinate ⇌ 3-Dehydroquinate + H+ + NADH | cytosol | - | WP_000383457.1 | -
PACCOAL: Phenylacetate Coenzyme A Ligase | ATP + CoA + phenylacetate → AMP + phenylacetyl-CoA(4-) + Diphosphate | cytosol | 6.2.1.30 | - | -
PHACOAO: predicted multicomponent oxygenase/reductase subunit for phenylacetic acid degradation | H2O + O2 + phenylacetyl-CoA(4-) → cis-dihydrodiol derivative of phenylacetyl-CoA | cytosol | 1.14.13.149 | - | -
KACOAT2: Beta-ketoadipyl-CoA thiolase | CoA + cis-dihydrodiol derivative of phenylacetyl-CoA + H2O → Acetyl-CoA + 3-hydroxyadipyl-CoA | cytosol | 2.3.1.16 | - | -
PHYCBOXL: L-Phenylalanine Carboxy-Lyase | H+ + L-phenylalanine → CO2 + 2-phenylethanamine | cytosol | 4.1.1.28, 4.1.1.53 | WP_001005579.1 or WGS_RS04160 | -

Genes: 1169366.3.2465_10_13.peg, 1169366.3.2466_10_23.peg, 1169366.3.339_10.peg, 1169366.3.2233.peg, WGS_RS15740, WGS_RS11320, WGS_RS22385, WGS_RS20090, WGS_RS07090, WP_000439850.1, WGS_RS15800, WGS_RS08685, WP_001297164.1, 1169366.3.138_21.peg, 1169366.3.1922_20.peg, 1169366.3.4054_16.peg, 1169366.3.4437_21.peg, 1169366.3.787_16_21.peg, 1169366.3.882_21.peg, WP_001005579.1, WGS_RS04160, WGS_RS02790, 1169366.3.767_6.peg, WP_000383457.1, WGS_RS07605, WGS_RS15805, WP_000038463.1, WP_000451230.1, 1169366.3.3343_1.peg